One subsystem of Clostridium_thermocellum_ATCC_27405_SEED_model (yw595/SEED), a genome-scale metabolic model of Acetivibrio thermocellus ATCC 27405: 8 reactions and 5 genes.
The model file names no subsystems; reactions are grouped by the subsystem or pathway that their identifiers have in BiGG, VMH, KEGG or MetaCyc, so a group may be only a fragment of its pathway.

1. GTP 7,8-8,9-dihydrolase (pyrophosphate-forming), EC 3.5.4.25
   3 H2O + GTP <-> PPi + Formate + H+ + 2,5-Diamino-6-(5'-phosphoribosylamino)-4-pyrimidineone  (cytosol)
   Genes: peg.808

2. 3,4-Dihydroxy-2-butanone 4-phosphate synthase, EC 4.1.99.12
   D-Ribulose5-phosphate <-> Formate + H+ + 3-4-dihydroxy-2-butanone4-phosphate  (cytosol)
   Genes: peg.808

3. 6,7-Dimethyl-8-(1-D-ribityl)lumazine:6,7-dimethyl-8-(1-D-ribityl), EC 2.5.1.78
   4--1-D-Ribitylamino-5-aminouracil + 3-4-dihydroxy-2-butanone4-phosphate <-> 2 H2O + Phosphate + H+ + 6-7-Dimethyl-8--1-D-ribityllumazine  (cytosol)
   Genes: peg.807

4. 6,7-Dimethyl-8-(1-D-ribityl)lumazine:6,7-dimethyl-8-(1-D-ribityl), EC 2.5.1.9
   2 6-7-Dimethyl-8--1-D-ribityllumazine <-> Riboflavin + 4--1-D-Ribitylamino-5-aminouracil  (cytosol)
   Genes: peg.809

5. ATP:riboflavin 5'-phosphotransferase, EC 2.7.1.26
   ATP + Riboflavin <-> ADP + FMN  (cytosol)
   Genes: peg.3418

6. ATP:FMN adenylyltransferase, EC 2.7.7.2
   ATP + FMN <-> PPi + FAD  (cytosol)
   Genes: peg.3418

7. 2,5-Diamino-6-hydroxy-4-(5-phosphoribosylamino)-pyrimidine, EC 3.5.4.26
   H2O + H+ + 2,5-Diamino-6-(5'-phosphoribosylamino)-4-pyrimidineone <-> NH3 + 5-Amino-6--5-phosphoribosylaminouracil  (cytosol)
   Genes: peg.810

8. 5-amino-6-(5-phosphoribitylamino)uracil:NADP+ 1'-oxidoreductase, EC 1.1.1.193
   NADP + 5-Amino-6--5-phosphoribitylaminouracil <-> NADPH + H+ + 5-Amino-6--5-phosphoribosylaminouracil  (cytosol)
   Genes: peg.810

Subsystem: Riboflavin metabolism